Cofactor and Prosthetic Group Biosynthesis in an organism or community that the file does not name
Subsystem of NL_bin_23_pep (JianfengLiu1/Biohydrogen_GEMs_iMeta), a genome-scale metabolic model of an organism or community that the file does not name. It holds 65 reactions and 26 genes.
The model file names no subsystems; reactions are grouped by the subsystem or pathway that their identifiers have in BiGG, VMH, KEGG or MetaCyc, so a group may be only a fragment of its pathway.

reaction | equation | compartment | EC | gene rule | PMID
ASPO5: L-aspartate oxidase | L-Aspartate + Fumarate -> H+ + Iminoaspartate + Succinate | cytosol | 1.5.99 | NL_bin_23_GM000299 | -
QULNS: Quinolinate synthase | Dihydroxyacetone phosphate + Iminoaspartate -> 2 H2O + Phosphate + Quinolinate | cytosol | 2.5.1.72 | - | -
NNDPR: Nicotinate-nucleotide diphosphorylase (carboxylating) | 2 H+ + 5-Phospho-alpha-D-ribose 1-diphosphate + Quinolinate -> CO2 + Nicotinate D-ribonucleotide + Diphosphate | cytosol | 2.4.2.19 | - | -
ASPO6: L-aspartate oxidase | L-Aspartate + O2 -> Hydrogen peroxide + H+ + Iminoaspartate | cytosol | 1.4.3.16 | NL_bin_23_GM000299 | -
DB4PS: 3,4-Dihydroxy-2-butanone-4-phosphate synthase | D-Ribulose 5-phosphate -> 3,4-dihydroxy-2-butanone 4-phosphate + Formate | cytosol | 4.1.99.12 | - | -
RBFSa: Riboflavin synthase | 4-(1-D-Ribitylamino)-5-aminouracil + 3,4-dihydroxy-2-butanone 4-phosphate -> 6,7-Dimethyl-8-(1-D-ribityl)lumazine + 2 H2O + Phosphate | cytosol | 2.5.1.78, 2.5.1.9 | - | -
RBFSb: Riboflavin synthase | 2 6,7-Dimethyl-8-(1-D-ribityl)lumazine -> 4-(1-D-Ribitylamino)-5-aminouracil + Riboflavin C17H20N4O6 | cytosol | 2.5.1.9 | - | -
RBFK: Riboflavin kinase | ATP + Riboflavin C17H20N4O6 -> ADP + FMN C17H19N4O9P + H+ | cytosol | 2.7.1.26 | - | -
FMNAT: FMN adenylyltransferase | ATP + FMN C17H19N4O9P + H+ -> Flavin adenine dinucleotide oxidized + Diphosphate | cytosol | 2.7.7.2 | - | -
FMNRx2: FMN reductase | FMN C17H19N4O9P + H+ + Nicotinamide adenine dinucleotide phosphate - reduced -> Reduced FMN + Nicotinamide adenine dinucleotide phosphate | cytosol | 1.5.1.-, 1.5.1.38, 1.5.1.39 | NL_bin_23_GM000702 | -
E4PD: Erythrose 4-phosphate dehydrogenase | D-Erythrose 4-phosphate + H2O + Nicotinamide adenine dinucleotide <-> 4-Phospho-D-erythronate + 2 H+ + Nicotinamide adenine dinucleotide - reduced | cytosol | 1.2.1.72 | NL_bin_23_GM001206 | -
PERD: Erythronate 4-phosphate (4per) dehydrogenase | 4-Phospho-D-erythronate + Nicotinamide adenine dinucleotide <-> H+ + Nicotinamide adenine dinucleotide - reduced + 2-Oxo-3-hydroxy-4-phosphobutanoate | cytosol | 1.1.1.290 | NL_bin_23_GM000361 | -
OHPBAT: O-Phospho-4-hydroxy-L-threonine:2-oxoglutarate aminotransferase | L-Glutamate + 2-Oxo-3-hydroxy-4-phosphobutanoate <-> 2-Oxoglutarate + O-Phospho-4-hydroxy-L-threonine | cytosol | 2.6.1.52 | - | -
4HTHRS: 4-Hydroxy-L-threonine synthase | H2O + O-Phospho-4-hydroxy-L-threonine -> 4-Hydroxy-L-threonine + Phosphate | cytosol | 4.2.3.1 | - | -
GTHRDHpp: Glutathione hydralase (periplasmic) | Reduced glutathione + H2O -> Cys Gly + L-Glutamate | periplasm | 3.4.19.13 | - | -
GTPCII2: GTP cyclohydrolase II (25drapp) | GTP + 3 H2O -> 2,5-Diamino-6-(ribosylamino)-4-(3H)-pyrimidinone 5'-phosphate + Formate + 2 H+ + Diphosphate | cytosol | 3.5.4.25 | - | -
DHPPDA2: Diaminohydroxyphosphoribosylaminopryrimidine deaminase (25drapp) | 2,5-Diamino-6-(ribosylamino)-4-(3H)-pyrimidinone 5'-phosphate + H2O + H+ -> 5-Amino-6-(5'-phosphoribosylamino)uracil + Ammonium | cytosol | 3.5.4.26 | NL_bin_23_GM000055 | -
APRAUR: 5-amino-6-(5-phosphoribosylamino)uracil reductase | 5-Amino-6-(5'-phosphoribosylamino)uracil + H+ + Nicotinamide adenine dinucleotide phosphate - reduced -> 5-Amino-6-(5'-phosphoribitylamino)uracil + Nicotinamide adenine dinucleotide phosphate | cytosol | 1.1.1.193 | NL_bin_23_GM000055 | -
PMDPHT: Pyrimidine phosphatase | 5-Amino-6-(5'-phosphoribitylamino)uracil + H2O -> 4-(1-D-Ribitylamino)-5-aminouracil + Phosphate | cytosol | 3.1.3.-, 3.1.3.104 | - | -
HETZK: Hydroxyethylthiazole kinase | 4-Methyl-5-(2-hydroxyethyl)-thiazole + ATP -> 4-Methyl-5-(2-phosphoethyl)-thiazole + ADP + H+ | cytosol | 2.7.1.50 | - | -
TMPPP: Thiamine-phosphate diphosphorylase | 2-Methyl-4-amino-5-hydroxymethylpyrimidine diphosphate + 4-Methyl-5-(2-phosphoethyl)-thiazole + H+ -> Diphosphate + Thiamin monophosphate | cytosol | 2.5.1.3 | NL_bin_23_GM000373 or NL_bin_23_GM000497 | -
TMPK: Thiamine-phosphate kinase | ATP + Thiamin monophosphate -> ADP + Thiamine diphosphate | cytosol | 2.7.4.16 | - | -
HMPK1: Hydroxymethylpyrimidine kinase (ATP) | 4-Amino-5-hydroxymethyl-2-methylpyrimidine + ATP -> 4-Amino-2-methyl-5-phosphomethylpyrimidine + ADP + H+ | cytosol | 2.7.1.49 | NL_bin_23_GM000373 | -
PMPK: Phosphomethylpyrimidine kinase | 4-Amino-2-methyl-5-phosphomethylpyrimidine + ATP -> 2-Methyl-4-amino-5-hydroxymethylpyrimidine diphosphate + ADP | cytosol | 2.7.4.7 | NL_bin_23_GM000373 | -
LIPATPT: Lipoate-ATP adenylate transferase | ATP + Lipoate + H+ -> Lipoyl-AMP + Diphosphate | cytosol | 2.7.7.63, 6.3.1.20 | NL_bin_23_GM000708 | -
LIPAMPL: Lipoyl-adenylate protein ligase | Lipoyl-AMP -> AMP + Lipoate (protein bound) | cytosol | - | NL_bin_23_GM000708 or NL_bin_23_GM000940 | -
MOHMT: 3-methyl-2-oxobutanoate hydroxymethyltransferase | 3-Methyl-2-oxobutanoate + H2O + 5,10-Methylenetetrahydrofolate -> 2-Dehydropantoate + 5,6,7,8-Tetrahydrofolate | cytosol | 2.1.2.11 | NL_bin_23_GM000890 | -
DPR: 2-dehydropantoate 2-reductase | 2-Dehydropantoate + H+ + Nicotinamide adenine dinucleotide phosphate - reduced -> Nicotinamide adenine dinucleotide phosphate + (R)-Pantoate | cytosol | 1.1.1.169 | NL_bin_23_GM000889 | -
PANTS: Pantothenate synthase | Beta-Alanine + ATP + (R)-Pantoate -> AMP + H+ + (R)-Pantothenate + Diphosphate | cytosol | 6.3.2.1 | NL_bin_23_GM000479 | -
PNTK: Pantothenate kinase | ATP + (R)-Pantothenate -> D-4'-Phosphopantothenate + ADP + H+ | cytosol | 2.7.1.33 | - | -
NADDP: NAD diphosphatase | H2O + Nicotinamide adenine dinucleotide -> AMP + 2 H+ + NMN | cytosol | 3.6.1.22, 3.6.1.9 | NL_bin_23_GM000941 | -
NMNAT: Nicotinamide-nucleotide adenylyltransferase | ATP + H+ + NMN -> Nicotinamide adenine dinucleotide + Diphosphate | cytosol | 2.7.7.1, 2.7.7.18 | NL_bin_23_GM001154 | -
NMNDA: Nicotinamide-nucleotide amidase | H2O + NMN -> Ammonium + Nicotinate D-ribonucleotide | cytosol | 3.5.1.42 | NL_bin_23_GM001426 | -
NADK: NAD kinase | ATP + Nicotinamide adenine dinucleotide -> ADP + H+ + Nicotinamide adenine dinucleotide phosphate | cytosol | 2.7.1.23 | NL_bin_23_GM001395 | -
NNAM: Nicotinamidase | H2O + Nicotinamide -> Nicotinate + Ammonium | cytosol | 3.5.1.19 | - | -
NPHS: Naphthoate synthase | O-Succinylbenzoyl-CoA -> Coenzyme A + 1,4-Dihydroxy-2-naphthoate | cytosol | 4.1.3.36 | - | -
DHNAOT4: 1,4-dihydroxy-2-naphthoate octaprenyltransferase | 1,4-Dihydroxy-2-naphthoate + H+ + All-trans-Octaprenyl diphosphate -> 2-Demethylmenaquinol 8 + CO2 + Diphosphate | cytosol | 2.5.1.74 | - | -
PYDXS: Pyridoxal 5-phosphate synthase | Glyceraldehyde 3-phosphate + L-Glutamine + D-Ribulose 5-phosphate <-> L-Glutamate + 3 H2O + H+ + Phosphate + Pyridoxal 5'-phosphate | cytosol | 4.3.3.6 | - | -
GLUTRS: Glutamyl-tRNA synthetase | ATP + L-Glutamate + TRNA (Glu) -> AMP + L-Glutamyl-tRNA(Glu) + Diphosphate | cytosol | 6.1.1.17, 6.1.1.24 | NL_bin_23_GM000138 | -
GLUTRR: Glutamyl-tRNA reductase | L-Glutamyl-tRNA(Glu) + H+ + Nicotinamide adenine dinucleotide phosphate - reduced -> L-Glutamate 1-semialdehyde + Nicotinamide adenine dinucleotide phosphate + TRNA (Glu) | cytosol | 1.2.1.70 | - | -
G1SAT: Glutamate-1-semialdehyde aminotransferase | L-Glutamate 1-semialdehyde <-> 5-Amino-4-oxopentanoate | cytosol | 5.4.3.8 | NL_bin_23_GM000759 | -
GSEALD | L-Glutamate 1-semialdehyde + H2O + Nicotinamide adenine dinucleotide phosphate -> L-Glutamate + 2 H+ + Nicotinamide adenine dinucleotide phosphate - reduced | cytosol | - | - | -
DHFS: Dihydrofolate synthase | Dihydropteroate + ATP + L-Glutamate -> 7,8-Dihydrofolate + ADP + H+ + Phosphate | cytosol | 6.3.2.12, 6.3.2.17 | - | -
ALATA_D2: D-alanine transaminase | D-Alanine + Pyridoxal 5'-phosphate -> Pyridoxamine 5'-phosphate + Pyruvate | cytosol | - | NL_bin_23_GM001022 | -
DXPS: 1-deoxy-D-xylulose 5-phosphate synthase | Glyceraldehyde 3-phosphate + H+ + Pyruvate -> CO2 + 1-deoxy-D-xylulose 5-phosphate | cytosol | 2.2.1.7 | NL_bin_23_GM001393 | -
DXPRIi: 1-deoxy-D-xylulose reductoisomerase | 1-deoxy-D-xylulose 5-phosphate + H+ + Nicotinamide adenine dinucleotide phosphate - reduced -> 2-C-methyl-D-erythritol 4-phosphate + Nicotinamide adenine dinucleotide phosphate | cytosol | 1.1.1.267 | NL_bin_23_GM001326 | -
MEPCT: 2-C-methyl-D-erythritol 4-phosphate cytidylyltransferase | 2-C-methyl-D-erythritol 4-phosphate + CTP + H+ -> 4-(cytidine 5'-diphospho)-2-C-methyl-D-erythritol + Diphosphate | cytosol | 2.7.7.60 | NL_bin_23_GM000115 | -
CDPMEK: 4-(cytidine 5'-diphospho)-2-C-methyl-D-erythritol kinase | 4-(cytidine 5'-diphospho)-2-C-methyl-D-erythritol + ATP -> 2-phospho-4-(cytidine 5'-diphospho)-2-C-methyl-D-erythritol + ADP + H+ | cytosol | 2.7.1.148 | - | -
MECDPS: 2-C-methyl-D-erythritol 2,4-cyclodiphosphate synthase | 2-phospho-4-(cytidine 5'-diphospho)-2-C-methyl-D-erythritol -> 2-C-methyl-D-erythritol 2,4-cyclodiphosphate + CMP | cytosol | 4.6.1.12 | NL_bin_23_GM000115 | -
MECDPDH2: 2C-methyl-D-erythritol 2,4 cyclodiphosphate dehydratase | 2-C-methyl-D-erythritol 2,4-cyclodiphosphate + Nicotinamide adenine dinucleotide - reduced -> 1-hydroxy-2-methyl-2-(E)-butenyl 4-diphosphate + H2O + Nicotinamide adenine dinucleotide | cytosol | - | NL_bin_23_GM001328 | -
DMPPS: 1-hydroxy-2-methyl-2-(E)-butenyl 4-diphosphate reductase (dmpp) | 1-hydroxy-2-methyl-2-(E)-butenyl 4-diphosphate + H+ + Nicotinamide adenine dinucleotide - reduced -> Dimethylallyl diphosphate + H2O + Nicotinamide adenine dinucleotide | cytosol | 1.17.1.2 | NL_bin_23_GM000090 | -
DMATT: Dimethylallyltranstransferase | Dimethylallyl diphosphate + Isopentenyl diphosphate -> Geranyl diphosphate + Diphosphate | cytosol | 2.5.1.1 | NL_bin_23_GM001392 | -
GRTT: Geranyltranstransferase | Geranyl diphosphate + Isopentenyl diphosphate -> Farnesyl diphosphate + Diphosphate | cytosol | 2.5.1.10 | NL_bin_23_GM001392 | -
OCTDPS: Octaprenyl pyrophosphate synthase | Farnesyl diphosphate + 5 Isopentenyl diphosphate -> All-trans-Octaprenyl diphosphate + 5 Diphosphate | cytosol | 2.5.1.90 | - | -
UDCPDPS: Undecaprenyl diphosphate synthase | Farnesyl diphosphate + 8 Isopentenyl diphosphate + H+ -> 8 Diphosphate + Undecaprenyl diphosphate | cytosol | 2.5.1.31 | NL_bin_23_GM001324 | -
IPDPS: 1-hydroxy-2-methyl-2-(E)-butenyl 4-diphosphate reductase (ipdp) | 1-hydroxy-2-methyl-2-(E)-butenyl 4-diphosphate + H+ + Nicotinamide adenine dinucleotide - reduced -> H2O + Isopentenyl diphosphate + Nicotinamide adenine dinucleotide | cytosol | 1.17.1.2 | NL_bin_23_GM000090 | -
THZPSN: Thiazole phosphate synthesis | ATP + L-Cysteine + 1-deoxy-D-xylulose 5-phosphate + L-Tyrosine -> 4-Hydroxy-benzyl alcohol + 4-Methyl-5-(2-phosphoethyl)-thiazole + L-Alanine + AMP + CO2 + H2O + H+ + Diphosphate | cytosol | - | - | -
ALATA_L2: Alanine transaminase | L-Alanine + Pyridoxal 5'-phosphate -> Pyridoxamine 5'-phosphate + Pyruvate | cytosol | - | NL_bin_23_GM001022 | -
ADCL: 4-aminobenzoate synthase | 4-amino-4-deoxychorismate -> 4-Aminobenzoate + H+ + Pyruvate | cytosol | 4.1.3.38 | - | -
PPCDC: Phosphopantothenoylcysteine decarboxylase | N-((R)-4-Phosphopantothenoyl)-L-cysteine + H+ -> Pantetheine 4'-phosphate + CO2 | cytosol | 4.1.1.36 | - | -
PTPATi: Pantetheine-phosphate adenylyltransferase | ATP + H+ + Pantetheine 4'-phosphate -> Dephospho-CoA + Diphosphate | cytosol | 2.7.7.3 | - | -
DPCOAK: Dephospho-CoA kinase | Dephospho-CoA + ATP -> ADP + Coenzyme A + H+ | cytosol | 2.7.1.24 | - | -
ASP1DC: Aspartate 1-decarboxylase | L-Aspartate + H+ -> Beta-Alanine + CO2 | cytosol | 4.1.1.11, 4.1.1.15 | - | -
CHRPL: Chorismate pyruvate lyase | Chorismate -> 4-Hydroxybenzoate + Pyruvate | cytosol | 4.1.3.40 | - | -
PDX5PO2: Pyridoxine 5'-phosphate oxidase (anaerboic | Nicotinamide adenine dinucleotide + Pyridoxine 5'-phosphate -> H+ + Nicotinamide adenine dinucleotide - reduced + Pyridoxal 5'-phosphate | cytosol | - | - | -